Amino sugar and nucleotide sugar metabolism in Gardnerella vaginalis
Subsystem of 2702.492 (emmamglass/bacterialvaginosis_interactions), a genome-scale metabolic model of Gardnerella vaginalis. It holds 12 reactions and 11 genes.
The model file names no subsystems; reactions are grouped by the subsystem or pathway that their identifiers have in BiGG, VMH, KEGG or MetaCyc, so a group may be only a fragment of its pathway.
Gene identifiers with a prefix, such as dao:Desac_2864, appear to be sequence matches in KEGG and can belong to other species.

- Undecaprenylphosphate + UDP-L-Ara4FN + H+ <=> Undecaprenyl phosphate alpha-L-Ara4FN + UDP in the cytosol. Udp-4-Deoxy-4-Formamido-L-Arabinose:Undecaprenyl-Phosphate 4-Deoxy-4-Formamido-L-Arabinosyltransferase (EC 2.4.2.-, 2.7.8.30), encoded by dao:Desac_2864.
- NADP + UDP-MurNAc <=> NADPH + H+ + UDP-N-acetylglucosamine enolpyruvate in the cytosol. UDP-N-acetylmuramate:NADP+ oxidoreductase (EC 1.1.1.158, 1.3.1.98), encoded by gva:HMPREF0424_0240.
- UDP-MurNAc + NAD <=> NADH + H+ + UDP-N-acetylglucosamine enolpyruvate in the cytosol. UDP-N-acetylmuramate:NADP+ oxidoreductase (EC 1.1.1.158, 1.3.1.98), encoded by gva:HMPREF0424_0240.
- N-Acetyl-D-glucosamine 6-phosphate + H2O <=> D-Glucosamine phosphate + Acetate in the cytosol. N-Acetyl-D-glucosamine-6-phosphate amidohydrolase (EC 3.5.1.25), encoded by gvg:HMPREF0421_20182.
- D-Glucosamine phosphate <=> D-Glucosamine1-phosphate in the cytosol. Phosphoglucosamine Mutase (EC 5.4.2.10), encoded by gva:HMPREF0424_1148.
- D-Glucosamine1-phosphate + Acetyl-CoA => CoA + H+ + N-Acetyl-D-glucosamine1-phosphate in the cytosol. Glucosamine-1-Phosphate N-Acetyltransferase (EC 2.3.1.157), encoded by gva:HMPREF0424_1013.
- UTP + N-Acetyl-D-glucosamine1-phosphate <=> PPi + UDP-N-acetylglucosamine in the cytosol. Udp-N-Acetylglucosamine Diphosphorylase (EC 2.7.7.23), encoded by gva:HMPREF0424_1013.
- UDP-N-acetylglucosamine + Phosphoenolpyruvate => UDP-N-acetylglucosamine enolpyruvate + Phosphate in the cytosol. Phosphoenolpyruvate:Udp-N-Acetyl-D-Glucosamine 1-Carboxyvinyl-Transferase (EC 2.5.1.7), encoded by gva:HMPREF0424_0206 or bcv:Bcav_3260.
- UDP-N-acetylglucosamine <=> UDP-N-acetyl-D-mannosamine in the cytosol. UDP-N-acetyl-D-glucosamine 2-epimerase (EC 5.1.3.14), no gene assigned.
- H2O + D-Glucosamine phosphate <=> NH3 + 6-O-phosphonato-beta-D-fructofuranose in the cytosol. D-Glucosamine-6-Phosphate Aminohydrolase (Ketol Isomerizing) (EC 3.5.99.6), encoded by gvh:HMPREF9231_0060.
- N-Acetyl-D-glucosamine 6-phosphate <=> N-Acetylmannosamine 6-phosphate in the cytosol. N-Acetyl-D-glucosamine 6-phosphate 2-epimerase (EC 5.1.3.9), encoded by gvg:HMPREF0421_20175.
- Chitobiose + H2O <=> 2 N-Acetyl-beta-D-glucosamine in the cytosol. chitobiose N-acetylglucosaminohydrolase (EC 3.2.1.52), encoded by rim:ROI_35740 or vig:BKP57_05100.